glutathione-mediated detoxification II in an organism or community that the file does not name
Subsystem of filtered-Reactions.tbl (DriesClose/Validation-PaRMMoSaHN), a genome-scale metabolic model of an organism or community that the file does not name. It holds 7 reactions and 2 genes.

- H2O + L-Cysteine → Pyruvate + H+ + NH3 + H2S in the cytosol. L-Cysteine hydrogen-sulfide-lyase (deaminating; pyruvate-forming) (EC 4.4.1.1, 4.2.1.15), encoded by OCPOBL_12685 or OCPOBL_19715.
- H2O + L-Cystine ⇌ Pyruvate + NH3 + Thiocysteine in the cytosol. L-Cystine L-Cysteine-lyase (deaminating) (EC 4.4.1.1, 4.2.1.15), encoded by OCPOBL_12685 or OCPOBL_19715.
- H2O + Cystathionine → Pyruvate + NH3 + Homocysteine in the cytosol. Cystathionine L-homocysteine-lyase (deaminating) (EC 4.4.1.13, 4.4.1.6, 4.4.1.8), encoded by OCPOBL_12685.
- H2O + Selenocystathionine → Pyruvate + NH3 + Selenohomocysteine in the cytosol. Selenocystathionine L-homocysteine-lyase (deaminating) (EC 4.4.1.13, 4.4.1.6, 4.4.1.8), encoded by OCPOBL_12685.
- H+ + H2O + S-Alkyl-L-cysteine → Pyruvate + NH3 + Alkyl thiol in the cytosol. S-Alkyl-L-cysteine alkylthiol-lyase (deaminating) (EC 4.4.1.13, 4.4.1.6, 4.4.1.8), encoded by OCPOBL_12685.
- H+ + H2O + S-Aryl-L-cysteine → Pyruvate + NH3 + RSH in the cytosol. RS-CH2-CH(NH3+)COO- thiol-lyase (deaminating) (EC 4.4.1.13, 4.4.1.6, 4.4.1.8), encoded by OCPOBL_12685.
- H2O + (2R)-2-azaniumyl-4-{[(2R)-2-azaniumyl-2-carboxylatoethyl]sulfanyl}butanoate → Pyruvate + NH3 + Homocysteine in the cytosol. L-cystathionine L-homocysteine-lyase (deaminating; pyruvate-forming) (EC 4.4.1.13, 4.4.1.6, 4.4.1.8), encoded by OCPOBL_12685.